Naphthalene degradation in Lactiplantibacillus plantarum DOMLa
Subsystem of Lactobacillus plantarum DOMLa (Tjmoutinho/Lactobacillus), a genome-scale metabolic model of Lactiplantibacillus plantarum DOMLa. It holds 7 reactions and 6 genes.
The model file names no subsystems; reactions are grouped by the subsystem or pathway that their identifiers have in BiGG, VMH, KEGG or MetaCyc, so a group may be only a fragment of its pathway.

reaction | equation | compartment | EC | gene rule | PMID
rxn04723 | H2O + NAD + 3-Methylsalicylaldehyde <-> NADH + 2 H+ + 3-Methylsalicylate | cytosol | 1.2.1.- | 1300221_._4_._peg_._2153 | -
(2-naphthyl)methanol:NAD+ oxidoreductase | NAD + (2-Naphthyl)methanol <-> NADH + H+ + 2-Naphthaldehyde | cytosol | 1.1.1.1 | 1300221_._4_._peg_._1450 or 1300221_._4_._peg_._2408 or 1300221_._4_._peg_._2544 or 1300221_._4_._peg_._298 or 1300221_._4_._peg_._3064 | -
rxn04737 | H2O + NAD + 2-Naphthaldehyde <-> NADH + 2 H+ + 2-Naphthoic acid | cytosol | 1.2.1.- | 1300221_._4_._peg_._2153 | -
salicylaldehyde:NAD+ oxidoreductase | H2O + NAD + Salicylaldehyde <-> NADH + 2 H+ + SALC | cytosol | 1.2.1.-, 1.2.1.65 | 1300221_._4_._peg_._2153 | -
1-hydroxymethylnaphthalene:NAD+ oxidoreductase | NAD + 1-Naphthalenemethanol <-> NADH + H+ + 1-Naphthaldehyde | cytosol | 1.1.1.1 | 1300221_._4_._peg_._1450 or 1300221_._4_._peg_._2408 or 1300221_._4_._peg_._2544 or 1300221_._4_._peg_._298 or 1300221_._4_._peg_._3064 | -
rxn04727 | H2O + NAD + 1-Naphthaldehyde <-> NADH + 2 H+ + 1-Naphthoic acid | cytosol | 1.2.1.- | 1300221_._4_._peg_._2153 | -
rxn04744 | H2O + NAD + 4-Hydroxymethylsalicylaldehyde <-> NADH + 2 H+ + 4-Hydroxymethylsalicylate | cytosol | 1.2.1.- | 1300221_._4_._peg_._2153 | -

Genes: 1300221_._4_._peg_._2153, 1300221_._4_._peg_._1450, 1300221_._4_._peg_._2408, 1300221_._4_._peg_._2544, 1300221_._4_._peg_._298, 1300221_._4_._peg_._3064